Terpenoid backbone biosynthesis in Gardnerella vaginalis
Subsystem of 2702.446 (emmamglass/bacterialvaginosis_interactions), a genome-scale metabolic model of Gardnerella vaginalis. It holds 9 reactions and 6 genes.
The model file names no subsystems; reactions are grouped by the subsystem or pathway that their identifiers have in BiGG, VMH, KEGG or MetaCyc, so a group may be only a fragment of its pathway.
Identifiers like tfr:BR63_04245 are KEGG genes, often of other species, which seem to stand in for this genome's matching genes.

1. (E)-4-hydroxy-3-methylbut-2-en-1-yl diphosphate reductase (rxn26481_c), EC 1.17.1.2
   1-Hydroxy-2-methyl-2-butenyl 4-diphosphate + NADH + H+ → H2O + NAD + DMAPP  (cytosol)
   Genes: tfr:BR63_04245

2. Isopentenylpyrophosphate Isomerase (rxn19936_c), EC 5.3.3.2
   Isopentenyldiphosphate ⇌ DMAPP  (cytosol)
   Genes: gva:HMPREF0424_0314

3. (2E,6E)-farnesyl diphosphate synthetase (rxn38135_c), EC 2.5.1.1
   Isopentenyldiphosphate + DMAPP → PPi + H+ + Geranyldiphosphate  (cytosol)
   Genes: gva:HMPREF0424_0690

4. (2E,6E)-farnesyl diphosphate synthase (rxn38104_c), EC 2.5.1.10
   Geranyldiphosphate + Isopentenyldiphosphate → Farnesyldiphosphate + PPi + H+  (cytosol)
   Genes: gva:HMPREF0424_0690

5. Trans,Trans-Farnesyl-Diphosphate:Isopentenyl-Diphosphate Farnesyltranstransferase (rxn38099_c), EC 2.5.1.29
   Isopentenyldiphosphate + Farnesyldiphosphate → Geranylgeranyl diphosphate + PPi + H+  (cytosol)
   Genes: gva:HMPREF0424_0690

6. (E)-4-hydroxy-3-methylbut-2-en-1-yl diphosphate reductase (rxn19956_c), EC 1.17.1.2
   NADPH + H+ + 1-Hydroxy-2-methyl-2-butenyl 4-diphosphate → H2O + NADP + Isopentenyldiphosphate  (cytosol)
   Genes: tfr:BR63_04245

7. Di-Trans,Poly-Cis-Decaprenyl-Diphosphate:Isopentenyl-Diphosphate (rxn32376_c), EC 2.5.1.31
   trans,trans,cis-Geranylgeranyl diphosphate + 7 Isopentenyldiphosphate → 7 PPi + 7 H+ + Bactoprenyl diphosphate  (cytosol)
   Genes: gva:HMPREF0424_0451

8. Atp:(R)-5-Diphosphomevalonate Carboxy-Lyase (Adding Atp; Isopentenyl-Diphosphate-Forming) (rxn00829_c), EC 4.1.1.33
   5-diphosphomevalonate + ATP → Isopentenyldiphosphate + ADP + Phosphate + CO2  (cytosol)
   Genes: gva:HMPREF0424_0313

9. Hydroxymethylglutaryl-Coa Reductase (rxn37685_c), EC 1.1.1.88
   Mevalonic acid + 2 NAD + CoA ⇌ 2 NADH + 2 H+ + HMG-CoA  (cytosol)
   Genes: gva:HMPREF0424_0360

Genes: gva:HMPREF0424_0314, gva:HMPREF0424_0451, tfr:BR63_04245, gva:HMPREF0424_0313, gva:HMPREF0424_0690, gva:HMPREF0424_0360